One subsystem of Bacillus_thermoamylovorans (opencobra/cobratoolbox), a genome-scale metabolic model of Caldibacillus thermoamylovorans: 8 reactions and 13 genes.

1. thiazole phosphate synthesis
   ATP + L-cysteine + 1-deoxy-D-xylulose 5-phosphate + L-tyrosine -> H2O + H+ + CO2 + AMP + Diphosphate + L-alanine + 4-Methyl-5-(2-phosphoethyl)-thiazole + 4-Hydroxy-benzyl alcohol  (cytosol)
   Genes: g.239847.CDS.382 and (g.239847.CDS.3537 or g.239847.CDS.2220 or g.239847.CDS.2278) and unknown genes

2. thiamine-phosphate diphosphorylase, EC 2.5.1.3
   H+ + 4-Methyl-5-(2-phosphoethyl)-thiazole + 2-Methyl-4-amino-5-hydroxymethylpyrimidine diphosphate -> Diphosphate + Thiamin monophosphate  (cytosol)
   Genes: g.239847.CDS.349

3. thiamine-phosphate kinase, EC 2.7.4.16
   ATP + Thiamin monophosphate -> ADP + Thiamine diphosphate  (cytosol)
   Genes: g.239847.CDS.274

4. Thiamin pyrophosphokinase (EC 2.7.6.2)
   ATP + Thiamin -> H+ + Thiamine diphosphate + AMP  (cytosol)
   Genes: g.239847.CDS.1920

5. thiaminase, EC 3.5.99.2
   H2O + Thiamin -> H+ + 4-Methyl-5-(2-hydroxyethyl)-thiazole + 4-Amino-5-hydroxymethyl-2-methylpyrimidine  (cytosol)
   Genes: g.239847.CDS.945 or (g.239847.CDS.3161 or g.239847.CDS.287)

6. hydroxymethylpyrimidine kinase (ATP), EC 2.7.1.49
   ATP + 4-Amino-5-hydroxymethyl-2-methylpyrimidine -> H+ + ADP + 4-Amino-2-methyl-5-phosphomethylpyrimidine  (cytosol)
   Genes: g.239847.CDS.882 or g.239847.CDS.1902

7. phosphomethylpyrimidine kinase, EC 2.7.4.7
   ATP + 4-Amino-2-methyl-5-phosphomethylpyrimidine -> ADP + 2-Methyl-4-amino-5-hydroxymethylpyrimidine diphosphate  (cytosol)
   Genes: g.239847.CDS.1902 or g.239847.CDS.882

8. hydroxyethylthiazole kinase, EC 2.7.1.50
   ATP + 4-Methyl-5-(2-hydroxyethyl)-thiazole -> H+ + ADP + 4-Methyl-5-(2-phosphoethyl)-thiazole  (cytosol)
   Genes: g.239847.CDS.747

Genes: g.239847.CDS.747, g.239847.CDS.882, g.239847.CDS.1902, g.239847.CDS.382, g.239847.CDS.3537, g.239847.CDS.2220, g.239847.CDS.2278, g.239847.CDS.1920, g.239847.CDS.945, g.239847.CDS.3161, g.239847.CDS.287, g.239847.CDS.274, g.239847.CDS.349

Subsystem: Thiamine metabolism